Vitamin B6 metabolism - Rhizobium sp. S41
KEGG pathway rhv00750
Organism: Rhizobium sp. S41 (Prokaryotes > Bacteria > Alphaproteobacteria > Rhizobium)
Genes are placed on KEGG's reference pathway by orthology. The organism may not use every step.
Class: Metabolism > Metabolism of cofactors and vitamins

## Pyridoxal phosphate biosynthesis, erythrose-4P => pyridoxal-P (module M00124, partly present)
1) D-Erythrose 4-phosphate <=> 4-Phospho-D-erythronate. Reaction R01825. No gene is listed for this step.
2) 4-Phospho-D-erythronate <=> 2-Oxo-3-hydroxy-4-phosphobutanoate. Reaction R04210. No gene is listed for this step.
3) 2-Oxo-3-hydroxy-4-phosphobutanoate <=> O-Phospho-4-hydroxy-L-threonine. O-Phospho-4-hydroxy-L-threonine + 2-Oxoglutarate <=> 2-Oxo-3-hydroxy-4-phosphobutanoate + L-Glutamate (R05085, EC 2.6.1.52). Catalysed by phosphoserine aminotransferase: BA939_23835.
4) O-Phospho-4-hydroxy-L-threonine => 2-Amino-3-oxo-4-phosphonooxybutyrate. O-Phospho-4-hydroxy-L-threonine + NAD+ <=> 2-Amino-3-oxo-4-phosphonooxybutyrate + NADH + H+ (R05681, EC 1.1.1.262). Catalysed by 4-hydroxythreonine-4-phosphate dehydrogenase: BA939_00400.
5) 2-Amino-3-oxo-4-phosphonooxybutyrate => 3-Amino-2-oxopropyl phosphate. 2-Amino-3-oxo-4-phosphonooxybutyrate <=> 3-Amino-2-oxopropyl phosphate + CO2 (R07406, EC 1.1.1.262). Catalysed by 4-hydroxythreonine-4-phosphate dehydrogenase: BA939_00400.
6) 3-Amino-2-oxopropyl phosphate => Pyridoxine phosphate. 3-Amino-2-oxopropyl phosphate + 1-Deoxy-D-xylulose 5-phosphate <=> Pyridoxine phosphate + Orthophosphate + 2 H2O (R05838, EC 2.6.99.2). Catalysed by pyridoxine 5-phosphate synthase: BA939_04645.
7) Pyridoxine phosphate => Pyridoxal phosphate. Pyridoxine phosphate + Oxygen <=> Hydrogen peroxide + Pyridoxal phosphate (R00278, EC 1.4.3.5). Catalysed by pyridoxamine 5'-phosphate oxidase: BA939_12735.

## Further reactions
* O-Phospho-4-hydroxy-L-threonine => 4-Hydroxy-L-threonine. O-Phospho-4-hydroxy-L-threonine + H2O <=> 4-Hydroxy-L-threonine + Orthophosphate (R05086, EC 4.2.3.1). Catalysed by threonine synthase: BA939_12865.
* Pyridoxal => Pyridoxal phosphate. ATP + Pyridoxal <=> ADP + Pyridoxal phosphate (R00174, EC 2.7.1.35). Catalysed by pyridoxine kinase: BA939_06875.
* Pyridoxine <=> Pyridoxal. Pyridoxine + Oxygen <=> Pyridoxal + Hydrogen peroxide (R01711, EC 1.4.3.5). Catalysed by pyridoxamine 5'-phosphate oxidase: BA939_12735.
* Pyridoxine => Pyridoxine phosphate. ATP + Pyridoxine <=> ADP + Pyridoxine phosphate (R01909, EC 2.7.1.35). Catalysed by pyridoxine kinase: BA939_06875.
* Pyridoxamine phosphate => Pyridoxal phosphate. Pyridoxamine phosphate + H2O + Oxygen <=> Pyridoxal phosphate + Ammonia + Hydrogen peroxide (R00277, EC 1.4.3.5). Catalysed by pyridoxamine 5'-phosphate oxidase: BA939_12735.
* Pyridoxamine <=> Pyridoxal. Pyridoxamine + H2O + Oxygen <=> Pyridoxal + Ammonia + Hydrogen peroxide (R01710, EC 1.4.3.5). Catalysed by pyridoxamine 5'-phosphate oxidase: BA939_12735.
* Pyridoxamine => Pyridoxamine phosphate. ATP + Pyridoxamine <=> ADP + Pyridoxamine phosphate (R02493, EC 2.7.1.35). Catalysed by pyridoxine kinase: BA939_06875.
